One subsystem of YT_bin_39_pep (JianfengLiu1/Biohydrogen_GEMs_iMeta), a genome-scale metabolic model of an organism or community that the file does not name: 6 reactions and 8 genes.
The model file names no subsystems; reactions are grouped by the subsystem or pathway that their identifiers have in BiGG, VMH, KEGG or MetaCyc, so a group may be only a fragment of its pathway.

- L-Alanine ⇌ D-Alanine in the cytosol. Alanine racemase (EC 5.1.1.1), encoded by YT_bin_39_GM000378 or YT_bin_39_GM001018.
- 2-Oxoglutarate + L-Alanine ⇌ L-Glutamate + Pyruvate in the cytosol. L-alanine transaminase (EC 2.6.1.2), encoded by YT_bin_39_GM000102 or YT_bin_39_GM001688 or YT_bin_39_GM002091.
- 2-Oxoglutarate + L-Aspartate ⇌ L-Glutamate + Oxaloacetate in the cytosol. Aspartate transaminase (EC 2.6.1.1), encoded by YT_bin_39_GM000102 or YT_bin_39_GM000751.
- L-Asparagine + H2O → L-Aspartate + Ammonium in the cytosol. L-asparaginase (EC 3.5.1.1, 3.5.1.38, 3.5.5.4), encoded by YT_bin_39_GM001556.
- L-Aspartate + ATP + L-Glutamine + H2O → AMP + L-Asparagine + L-Glutamate + H+ + Diphosphate in the cytosol. Asparagine synthase (glutamine-hydrolysing) (EC 6.3.5.4), encoded by YT_bin_39_GM001556.
- L-Aspartate → Fumarate + Ammonium in the cytosol. L-aspartase (EC 4.3.1.1), encoded by YT_bin_39_GM001231.

Subsystem: Alanine and Aspartate Metabolism